Biosynthesis of nucleotide sugars - Hyphomicrobium denitrificans 1NES1
KEGG pathway hdt01250
Organism: Hyphomicrobium denitrificans 1NES1 (Prokaryotes > Bacteria > Alphaproteobacteria > Hyphomicrobium)
The steps and any description are KEGG's general ones. This genome's genes are matched to them by orthology.
Only part of this genome's gene assignments is listed here.
Class: Pathway map

[UDP-MurNAc biosynthesis, Fru-6P => UDP-MurNAc (module M00995, complete in this genome)]
1. D-Fructose 6-phosphate => D-Glucosamine 6-phosphate. L-Glutamine + D-Fructose 6-phosphate <=> L-Glutamate + D-Glucosamine 6-phosphate (R00768, EC 2.6.1.16). Catalysed by glutamine---fructose-6-phosphate transaminase (isomerizing): HYPDE_30133.
2. D-Glucosamine 6-phosphate => alpha-D-Glucosamine 1-phosphate. alpha-D-Glucosamine 1-phosphate <=> D-Glucosamine 6-phosphate (R02060, EC 5.4.2.10). Catalysed by phosphoglucosamine mutase: glmM (HYPDE_35648).
3. alpha-D-Glucosamine 1-phosphate => N-Acetyl-alpha-D-glucosamine 1-phosphate. Acetyl-CoA + alpha-D-Glucosamine 1-phosphate <=> CoA + N-Acetyl-alpha-D-glucosamine 1-phosphate (R05332, EC 2.3.1.157). Catalysed by bifunctional UDP-N-acetylglucosamine pyrophosphorylase / glucosamine-1-phosphate N-acetyltransferase: HYPDE_30128.
4. N-Acetyl-alpha-D-glucosamine 1-phosphate => UDP-N-acetyl-alpha-D-glucosamine. UTP + N-Acetyl-alpha-D-glucosamine 1-phosphate <=> Diphosphate + UDP-N-acetyl-alpha-D-glucosamine (R00416, EC 2.7.7.23). Catalysed by bifunctional UDP-N-acetylglucosamine pyrophosphorylase / glucosamine-1-phosphate N-acetyltransferase: HYPDE_30128.
5. UDP-N-acetyl-alpha-D-glucosamine => UDP-N-acetyl-3-(1-carboxyvinyl)-D-glucosamine. Phosphoenolpyruvate + UDP-N-acetyl-alpha-D-glucosamine <=> UDP-N-acetyl-3-(1-carboxyvinyl)-D-glucosamine + Orthophosphate (R00660, EC 2.5.1.7). Catalysed by UDP-N-acetylglucosamine 1-carboxyvinyltransferase: HYPDE_37233.
6. UDP-N-acetyl-3-(1-carboxyvinyl)-D-glucosamine => UDP-N-acetylmuramate. UDP-N-acetylmuramate + NAD+ <=> UDP-N-acetyl-3-(1-carboxyvinyl)-D-glucosamine + NADH + H+ (R03191, EC 1.3.1.98). Catalysed by UDP-N-acetylmuramate dehydrogenase: murB (HYPDE_23758). Alternatively: UDP-N-acetylmuramate + NADP+ <=> UDP-N-acetyl-3-(1-carboxyvinyl)-D-glucosamine + NADPH + H+ (R03192, EC 1.3.1.98). Catalysed by UDP-N-acetylmuramate dehydrogenase: murB.

[UDP-L-FucNAc biosynthesis, UDP-GlcNAc => UDP-L-FucNAc (module M00923, complete in this genome)]
1. UDP-N-acetyl-alpha-D-glucosamine => UDP-2-acetamido-2,6-dideoxy-beta-L-arabino-hexos-4-ulose. UDP-N-acetyl-alpha-D-glucosamine <=> UDP-2-acetamido-2,6-dideoxy-beta-L-arabino-hexos-4-ulose + H2O (R09697, EC 4.2.1.115). Catalysed by UDP-N-acetylglucosamine 4,6-dehydratase: HYPDE_23128.
2. UDP-2-acetamido-2,6-dideoxy-beta-L-arabino-hexos-4-ulose <=> UDP-2-acetamido-2,6-dideoxy-beta-L-lyxo-4-hexulose (R12553, EC 1.1.1.367). Catalysed by UDP-2-acetamido-2,6-beta-L-arabino-hexul-4-ose reductase: HYPDE_23133.
3. UDP-2-acetamido-2,6-dideoxy-beta-L-lyxo-4-hexulose => UDP-2-acetamido-2,6-dideoxy-beta-L-talose. UDP-2-acetamido-2,6-dideoxy-beta-L-lyxo-4-hexulose + NADPH + H+ <=> UDP-2-acetamido-2,6-dideoxy-beta-L-talose + NADP+ (R12552, EC 1.1.1.367). Catalysed by UDP-2-acetamido-2,6-beta-L-arabino-hexul-4-ose reductase: HYPDE_23133.
4. UDP-2-acetamido-2,6-dideoxy-beta-L-talose <=> UDP-N-acetyl-beta-L-fucosamine (R10676, EC 5.1.3.28). Catalysed by UDP-N-acetyl-L-fucosamine synthase: HYPDE_23138.

[UDP-Glc biosynthesis, Glc => UDP-Glc (module M00549, complete in this genome)]
1. alpha-D-Glucose => alpha-D-Glucose 6-phosphate. Polyphosphate + alpha-D-Glucose <=> Polyphosphate + alpha-D-Glucose 6-phosphate (R02189, EC 2.7.1.63). Catalysed by polyphosphate glucokinase: HYPDE_26178, HYPDE_29663.
2. alpha-D-Glucose 6-phosphate => D-Glucose 1-phosphate. D-Glucose 1-phosphate <=> alpha-D-Glucose 6-phosphate (R00959, EC 5.4.2.2). Catalysed by phosphomannomutase / phosphoglucomutase: HYPDE_31173.
3. D-Glucose 1-phosphate => UDP-glucose. UTP + D-Glucose 1-phosphate <=> Diphosphate + UDP-glucose (R00289, EC 2.7.7.9). Catalysed by UTP--glucose-1-phosphate uridylyltransferase: HYPDE_36903.

[GDP-Man biosynthesis, Fru-6P => GDP-Man (module M01000, complete in this genome)]
1. D-Fructose 6-phosphate <=> D-Mannose 6-phosphate. D-Mannose 6-phosphate <=> D-Fructose 6-phosphate (R00772, EC 5.3.1.8). Catalysed by mannose-1-phosphate guanylyltransferase / mannose-6-phosphate isomerase: HYPDE_23908.
2. D-Mannose 6-phosphate <=> D-Mannose 1-phosphate (R01818, EC 5.4.2.8). Catalysed by phosphomannomutase / phosphoglucomutase: HYPDE_31173.
3. D-Mannose 1-phosphate => GDP-mannose. GTP + D-Mannose 1-phosphate <=> Diphosphate + GDP-mannose (R00885, EC 2.7.7.13). Catalysed by mannose-1-phosphate guanylyltransferase / mannose-6-phosphate isomerase: HYPDE_23908.

[GDP-L-Fuc biosynthesis, GDP-Man => GDP-L-Fuc (module M01016, complete in this genome)]
1. GDP-mannose => GDP-4-dehydro-6-deoxy-D-mannose. GDP-mannose <=> GDP-4-dehydro-6-deoxy-D-mannose + H2O (R00888, EC 4.2.1.47). Catalysed by GDPmannose 4,6-dehydratase: HYPDE_23053.
2. GDP-4-dehydro-6-deoxy-D-mannose => GDP-L-fucose. GDP-L-fucose + NADP+ <=> GDP-4-dehydro-6-deoxy-D-mannose + NADPH + H+ (R05692, EC 1.1.1.271). Catalysed by GDP-L-fucose synthase: HYPDE_23058.

[UDP-GlcA/GalA biosynthesis, UDP-Glc => UDP-GlcA => UDP-GalA (module M00999, complete in this genome)]
1. UDP-glucose => UDP-glucuronate. UDP-glucose + H2O + 2 NAD+ <=> UDP-glucuronate + 2 NADH + 2 H+ (R00286, EC 1.1.1.22). Catalysed by UDPglucose 6-dehydrogenase: HYPDE_38443.
2. UDP-glucuronate <=> UDP-D-galacturonate (R01385, EC 5.1.3.6). Catalysed by UDP-glucuronate 4-epimerase: HYPDE_38823.

[CMP-KDO biosynthesis, ribulose-5P => CMP-KDO (module M00063, partly present)]
1. D-Ribulose 5-phosphate => D-Arabinose 5-phosphate. D-Arabinose 5-phosphate <=> D-Ribulose 5-phosphate (R01530, EC 5.3.1.13). Catalysed by arabinose-5-phosphate isomerase: HYPDE_36913.
2. D-Arabinose 5-phosphate => 3-Deoxy-D-manno-octulosonate 8-phosphate. 3-Deoxy-D-manno-octulosonate 8-phosphate + Orthophosphate <=> Phosphoenolpyruvate + D-Arabinose 5-phosphate + H2O (R03254, EC 2.5.1.55). Catalysed by 2-dehydro-3-deoxyphosphooctonate aldolase (KDO 8-P synthase): HYPDE_31368.
3. 3-Deoxy-D-manno-octulosonate 8-phosphate => 3-Deoxy-D-manno-octulosonate. Reaction R03350.
4. 3-Deoxy-D-manno-octulosonate => CMP-3-deoxy-D-manno-octulosonate. CTP + 3-Deoxy-D-manno-octulosonate <=> Diphosphate + CMP-3-deoxy-D-manno-octulosonate (R03351, EC 2.7.7.38). Catalysed by 3-deoxy-manno-octulosonate cytidylyltransferase (CMP-KDO synthetase): HYPDE_37408.

[dTDP-L-Rha biosynthesis, Glc-1P => dTDP-L-Rha (module M00793, partly present)]
1. D-Glucose 1-phosphate => dTDP-glucose. dTTP + D-Glucose 1-phosphate <=> Diphosphate + dTDP-glucose (R02328, EC 2.7.7.24). Catalysed by glucose-1-phosphate thymidylyltransferase: HYPDE_25003.
2. dTDP-glucose => dTDP-4-oxo-6-deoxy-D-glucose. dTDP-glucose <=> dTDP-4-oxo-6-deoxy-D-glucose + H2O (R06513, EC 4.2.1.46). Catalysed by dTDP-glucose 4,6-dehydratase: HYPDE_25008.
3. dTDP-4-oxo-6-deoxy-D-glucose <=> dTDP-4-dehydro-beta-L-rhamnose (R06514, EC 5.1.3.13). Catalysed by dTDP-4-dehydrorhamnose 3,5-epimerase: HYPDE_25013, HYPDE_29608.
4. dTDP-4-dehydro-beta-L-rhamnose => dTDP-L-rhamnose. Reaction R02777.

[UDP-MurNAc biosynthesis, anhMurNAc => UDP-MurNAc (module M00996, partly present)]
1. 1,6-Anhydro-N-acetyl-beta-muramate => N-Acetylmuramic acid 6-phosphate. ATP + 1,6-Anhydro-N-acetyl-beta-muramate + H2O <=> ADP + N-Acetylmuramic acid 6-phosphate (R12755, EC 2.7.1.170). Catalysed by anhydro-N-acetylmuramic acid kinase: anmK (HYPDE_35373).
2. N-Acetylmuramic acid 6-phosphate => N-Acetylmuramate. Reaction R11785.
3. N-Acetylmuramate => N-Acetylmuramic acid alpha-1-phosphate. N-Acetylmuramate + ATP <=> N-Acetylmuramic acid alpha-1-phosphate + ADP (R11024, EC 2.7.1.221). Catalysed by N-acetylmuramate 1-kinase: HYPDE_34508.
4. N-Acetylmuramic acid alpha-1-phosphate => UDP-N-acetylmuramate. N-Acetylmuramic acid alpha-1-phosphate + UTP <=> UDP-N-acetylmuramate + Diphosphate (R11025, EC 2.7.7.99). Catalysed by N-acetyl-alpha-D-muramate 1-phosphate uridylyltransferase: HYPDE_34513.

[Further reactions]
UDP-N-acetyl-alpha-D-glucosamine => UDP-2-acetamido-4-dehydro-2,6-dideoxyglucose. UDP-N-acetyl-alpha-D-glucosamine <=> UDP-2-acetamido-4-dehydro-2,6-dideoxyglucose + H2O (R10266, EC 4.2.1.135). Catalysed by UDP-N-acetylglucosamine 4,6-dehydratase: HYPDE_23098.
D-Glucose 1-phosphate => CDP-glucose. CTP + D-Glucose 1-phosphate <=> Diphosphate + CDP-glucose (R00956, EC 2.7.7.33). Catalysed by glucose-1-phosphate cytidylyltransferase: HYPDE_29598.
UDP-glucose <=> UDP-alpha-D-galactose (R00291, EC 5.1.3.2). Catalysed by UDP-glucose 4-epimerase: HYPDE_36898.
alpha-D-Glucose 6-phosphate <=> D-Fructose 6-phosphate (R13199, EC 5.3.1.9). Catalysed by glucose-6-phosphate isomerase: HYPDE_36598; transaldolase / glucose-6-phosphate isomerase: HYPDE_26208.
N-Acetyl-D-glucosamine => N-Acetyl-alpha-D-glucosamine 1-phosphate. N-Acetyl-D-glucosamine + ATP <=> N-Acetyl-alpha-D-glucosamine 1-phosphate + ADP (R08968, EC 2.7.1.162, 2.7.1.-). Catalysed by N-acetylmuramate 1-kinase: HYPDE_34508.

[Modules complete in this genome]
UDP-Glc biosynthesis, Glc => UDP-Glc (M00549)
UDP-L-FucNAc biosynthesis, UDP-GlcNAc => UDP-L-FucNAc (M00923)
UDP-GlcNAc biosynthesis, prokaryotes, Fru-6P => UDP-GlcNAc (M00909)
UDP-MurNAc biosynthesis, Fru-6P => UDP-MurNAc (M00995)
GDP-L-Fuc biosynthesis, GDP-Man => GDP-L-Fuc (M01016)
UDP-GlcA/GalA biosynthesis, UDP-Glc => UDP-GlcA => UDP-GalA (M00999)
GDP-Man biosynthesis, Fru-6P => GDP-Man (M01000)
